SRR9274872.asm1 (Gibbons-Lab/2021_microbiome_course_data): Transport, ABC system
Organism: an organism or community that the file does not name
7 reactions and 6 genes.
The model file names no subsystems; reactions are grouped by the subsystem or pathway that their identifiers have in BiGG, VMH, KEGG or MetaCyc, so a group may be only a fragment of its pathway.

1. GABA transport via ABC system  periplasm (4ABUTabcpp)
   4-Aminobutanoate [periplasm] + ATP [cytosol] + H2O [cytosol] -> 4-Aminobutanoate [cytosol] + ADP [cytosol] + H+ [cytosol] + Phosphate [cytosol]
   Genes: k141_120_11

2. L Alaninylglutamate  LalaLglu  transport via ABC system  periplasm (ALAGLUabcpp)
   L-alanine-L-glutamate [periplasm] + ATP [cytosol] + H2O [cytosol] -> L-alanine-L-glutamate [cytosol] + ADP [cytosol] + H+ [cytosol] + Phosphate [cytosol]
   Genes: k141_76_19

3. Carnosine transport via ABC system  periplasm (CARNabcpp)
   ATP [cytosol] + L-Carnosine [periplasm] + H2O [cytosol] -> ADP [cytosol] + L-Carnosine [cytosol] + H+ [cytosol] + Phosphate [cytosol]
   Genes: k141_76_19

4. Phenylacetaldehyde transport via ABC system  periplasm (PACALtabcpp)
   ATP [cytosol] + H2O [cytosol] + Phenylacetaldehyde [periplasm] -> ADP [cytosol] + H+ [cytosol] + Phenylacetaldehyde [cytosol] + Phosphate [cytosol]
   Genes: k141_78_3

5. Phenyl ethylamine transport via ABC system  periplasm (PEAtabcpp)
   ATP [cytosol] + H2O [cytosol] + Phenethylamine [periplasm] -> ADP [cytosol] + H+ [cytosol] + Phenethylamine [cytosol] + Phosphate [cytosol]
   Genes: k141_78_3

6. Siroheme transport via ABC system  periplasm to cytosol (SHEME2abcpp)
   ATP [cytosol] + H2O [cytosol] + Siroheme [periplasm] -> ADP [cytosol] + H+ [cytosol] + Phosphate [cytosol] + Siroheme [cytosol]
   Genes: k141_100_30 and k141_109_93

7. Urea transport via ABC system (periplasm) (UREAabcpp)
   ATP [cytosol] + H2O [cytosol] + Urea [periplasm] -> ADP [cytosol] + H+ [cytosol] + Phosphate [cytosol] + Urea [cytosol]
   Genes: k141_90_26